Carbon fixation in photosynthetic organisms in Porphyromonas asaccharolytica (strain ATCC 25260 / DSM 20707 / VPI 4198)
Subsystem of Path2Models BMID000000142008, a genome-scale metabolic model of Porphyromonas asaccharolytica (strain ATCC 25260 / DSM 20707 / VPI 4198). It holds 19 reactions and 24 genes.
The model assigns no subsystems; reactions are grouped by the KEGG pathway of their KEGG reaction, so a group may be only a fragment of its pathway. Arrows are two-way because the pipeline did not curate directions.

1. D-fructose-1,6-bisphosphate D-glyceraldehyde-3-phosphate-lyase (glycerone-phosphate-forming), EC 4.1.2.13
   D-fructofuranose 1,6-bisphosphate(4-) <=> D-glyceraldehyde 3-phosphate + glycerone phosphate  (intracellular)
   Genes: PORAS_RS05905 or MetaCyc_GJ3V_1225_MONOMER

2. D-glyceraldehyde-3-phosphate:NAD+ oxidoreductase (phosphorylating), EC 1.2.1.12, 1.2.1.13, 1.2.1.59
   H(+) + NADH(2-) + 3-phosphonato-D-glyceroyl phosphate(4-) <=> D-glyceraldehyde 3-phosphate + NAD(+) + phosphate  (intracellular)
   Genes: gap or MetaCyc_GJ3V_435_MONOMER

3. D-glyceraldehyde-3-phosphate aldose-ketose-isomerase, EC 5.3.1.1
   glycerone phosphate <=> D-glyceraldehyde 3-phosphate  (intracellular)
   Genes: tpiA or MetaCyc_GJ3V_1183_MONOMER

4. Sedoheptulose-7-phosphate:D-glyceraldehyde-3-phosphate glycolaldehyde transferase, EC 2.2.1.1
   sedoheptulose 7-phosphate(2-) + D-glyceraldehyde 3-phosphate <=> D-xylulose 5-phosphate(2-) + D-ribose 5-phosphate  (intracellular)
   Genes: PORAS_RS01245 or MetaCyc_GJ3V_258_MONOMER

5. D-ribose-5-phosphate aldose-ketose-isomerase, EC 5.3.1.20, 5.3.1.6
   D-ribulose 5-phosphate(2-) <=> D-ribose 5-phosphate  (intracellular)
   Genes: rpiB or MetaCyc_GJ3V_1288_MONOMER

6. D-Ribulose-5-phosphate 3-epimerase, EC 5.1.3.1
   D-xylulose 5-phosphate(2-) <=> D-ribulose 5-phosphate(2-)  (intracellular)
   Genes: rpe or MetaCyc_GJ3V_1738_MONOMER

7. D-Fructose 6-phosphate:D-glyceraldehyde-3-phosphate glycolaldehyde transferase, EC 2.2.1.1
   D-xylulose 5-phosphate(2-) + D-erythrose 4-phosphate(2-) <=> D-glyceraldehyde 3-phosphate + beta-D-fructofuranose 6-phosphate(2-)  (intracellular)
   Genes: PORAS_RS01245 or MetaCyc_GJ3V_258_MONOMER

8. D-glyceraldehyde-3-phosphate:NADP+ oxidoreductase (phosphorylating), EC 1.2.1.13, 1.2.1.59
   H(+) + 3-phosphonato-D-glyceroyl phosphate(4-) + NADPH <=> NADP(+) + D-glyceraldehyde 3-phosphate + phosphate  (intracellular)
   Genes: gap

9. (S)-Malate:NADP+ oxidoreductase(oxaloacetate-decarboxylating), EC 1.1.1.38, 1.1.1.39, 1.1.1.40, 4.1.1.3
   CO(2) + pyruvate + NADPH <=> NADP(+) + (S)-malate  (intracellular)
   Genes: PORAS_RS07320 or MetaCyc_GJ3V_724_MONOMER

10. (S)-malate:NAD+ oxidoreductase, EC 1.1.1.299, 1.1.1.37, 1.1.1.38
   H(+) + NADH(2-) + oxaloacetate <=> NAD(+) + (S)-malate  (intracellular)
   Genes: PORAS_RS03470

11. (S)-malate:NAD+ oxidoreductase (decarboxylating), EC 1.1.1.38, 1.1.1.39, 1.1.1.40, 4.1.1.3
   NAD(+) + (S)-malate <=> NADH(2-) + CO(2) + pyruvate  (intracellular)
   Genes: PORAS_RS07320 or MetaCyc_GJ3V_724_MONOMER

12. ATP:oxaloacetate carboxy-lyase (transphosphorylating;phosphoenolpyruvate-forming), EC 4.1.1.49
   CO(2) + ADP + phosphoenolpyruvate <=> ATP + oxaloacetate  (intracellular)
   Genes: pckA or MetaCyc_GJ3V_977_MONOMER

13. phosphate:oxaloacetate carboxy-lyase (adding phosphate;phosphoenolpyruvate-forming), EC 4.1.1.31
   H(+) + oxaloacetate + phosphate <=> CO(2) + H2O + phosphoenolpyruvate  (intracellular)
   Genes: pckA

14. ATP:pyruvate,phosphate phosphotransferase, EC 2.7.9.1
   pyruvate + ATP + phosphate <=> H(+) + diphosphate(3-) + AMP + phosphoenolpyruvate  (intracellular)
   Genes: ppdK or MetaCyc_GJ3V_266_MONOMER

15. (S)-malate:NADP+ oxidoreductase, EC 1.1.1.299, 1.1.1.82
   H(+) + oxaloacetate + NADPH <=> NADP(+) + (S)-malate  (intracellular)
   Genes: PORAS_RS03470 or MetaCyc_GJ3V_724_MONOMER

16. L-Aspartate:2-oxoglutarate aminotransferase, EC 2.6.1.1
   oxaloacetate + L-glutamate <=> 2-oxoglutarate + L-aspartate(1-)  (intracellular)

17. D-Fructose-1,6-bisphosphate 1-phosphohydrolase, EC 3.1.3.11
   H2O + D-fructofuranose 1,6-bisphosphate(4-) <=> beta-D-fructofuranose 6-phosphate(2-) + phosphate  (intracellular)
   Genes: PORAS_RS08490 or pfkA or MetaCyc_GJ3V_1760_MONOMER

18. Sedoheptulose 1,7-bisphosphate D-glyceraldehyde-3-phosphate-lyase, EC 4.1.2.-, 4.1.2.13
   D-erythrose 4-phosphate(2-) + glycerone phosphate <=> sedoheptulose 1,7-bisphosphate(4-)  (intracellular)
   Genes: PORAS_RS05905

19. ATP:3-phospho-D-glycerate 1-phosphotransferase, EC 2.7.2.3
   3-phosphonato-D-glyceroyl phosphate(4-) + ADP <=> 3-phospho-D-glycerate + ATP  (intracellular)
   Genes: PORAS_RS06655 or MetaCyc_GJ3V_1378_MONOMER

Genes: PORAS_RS05905, MetaCyc_GJ3V_1225_MONOMER, gap, MetaCyc_GJ3V_435_MONOMER, tpiA, MetaCyc_GJ3V_1183_MONOMER, PORAS_RS08490, pfkA, MetaCyc_GJ3V_1760_MONOMER, PORAS_RS06655, MetaCyc_GJ3V_1378_MONOMER, pckA, MetaCyc_GJ3V_977_MONOMER, PORAS_RS03470, PORAS_RS01245, MetaCyc_GJ3V_258_MONOMER, rpiB, MetaCyc_GJ3V_1288_MONOMER, rpe, MetaCyc_GJ3V_1738_MONOMER, ppdK, MetaCyc_GJ3V_266_MONOMER, PORAS_RS07320, MetaCyc_GJ3V_724_MONOMER